Cardiolipin Biosynthesis CL(18:1(9Z)/16:1(9Z)/20:2(11Z,14Z)/20:2(11Z,14Z)) (SMP0652212)

Organism: Rattus norvegicus
Category: Metabolite Pathway / Metabolic
Propagated by homology from SMP0214324

Summary
Cardiolipin (CL) is an important component of the inner mitochondrial membrane where it constitutes about 20% of the total lipid composition. It is essential for the optimal function of numerous enzymes that are involved in mitochondrial energy metabolism (Wikipedia). Cardiolipin biosynthesis occurs mainly in the mitochondria, but there also exists an alternative synthesis route for CDP-diacylglycerol that takes place in the endoplasmic reticulum. This second route may supplement this pathway. All membrane-localized enzymes are coloured dark green in the image. First, dihydroxyacetone phosphate (or glycerone phosphate) from glycolysis is used by the cytosolic enzyme glycerol-3-phosphate dehydrogenase [NAD(+)] to synthesize sn-glycerol 3-phosphate. Second, the mitochondrial outer membrane enzyme glycerol-3-phosphate acyltransferase esterifies an acyl-group to the sn-1 position of sn-glycerol 3-phosphate to form 1-acyl-sn-glycerol 3-phosphate (lysophosphatidic acid or LPA). Third, the enzyme 1-acyl-sn-glycerol-3-phosphate acyltransferase converts LPA into phosphatidic acid (PA or 1,2-diacyl-sn-glycerol 3-phosphate) by esterifying an acyl-group to the sn-2 position of the glycerol backbone. PA is then transferred to the inner mitochondrial membrane to continue cardiolipin synthesis. Fourth, magnesium-dependent phosphatidate cytidylyltransferase catalyzes the conversion of PA into CDP-diacylglycerol. Fifth, CDP-diacylglycerol--glycerol-3-phosphate 3-phosphatidyltransferase synthesizes phosphatidylglycerophosphate (PGP). Sixth, phosphatidylglycerophosphatase and protein-tyrosine phosphatase dephosphorylates PGP to form phosphatidylglycerol (PG). Last, cardiolipin synthase catalyzes the synthesis of cardiolipin by transferring a phosphatidyl group from a second CDP-diacylglycerol to PG. It requires a divalent metal cation cofactor.

References
PMID 15057822, PMID 22673903, PMID 15489334, PMID 15632090